Beta oxidation of di-unsaturated fatty acids (n-6) (mitochondrial) in Homo sapiens
Subsystem of Generic genome-scale metabolic model of Homo sapiens (QuantitativeBiology/ai-hackathon-humangem), a genome-scale metabolic model of Homo sapiens. It holds 18 reactions and 13 genes.

reaction | equation | compartment | EC | gene rule | PMID
MAR03275: medium-chain acyl-CoA dehydrogenase (linoleoyl-CoA) | FAD + linoleoyl-CoA -> FADH2 + trans,cis,cis-2,9,12-octadecatrienoyl-CoA | mitochondria | 1.3.8.7, 1.3.8.8, 1.3.8.9, 1.3.99.- | ACADVL or ACADL or ACADM or ACAD9 | 8973539, 10407780, 11356167
MAR03277: hydroxyacyl-CoA dehydrogenase trifunctional multienzyme complex | H2O + trans,cis,cis-2,9,12-octadecatrienoyl-CoA -> (3S)-3-hydroxylinoleoyl-CoA | mitochondria | 4.2.1.17 | HADHA | 9920399, 10407780, 7923814, 9568246
MAR03278: 3-hydroxyacyl-CoA dehydrogenase ((3S)-3-hydroxylinoleoyl-CoA) | (3S)-3-hydroxylinoleoyl-CoA + NAD+ -> 3-oxolinoleoyl-CoA + H+ + NADH | mitochondria | 1.1.1.35, 1.1.1.211 | HSD17B10 and HADHA and HADH | 7846063
MAR03279: acetyl-CoA C-acyltransferase (3-oxolinoleoyl-CoA) | 3-oxolinoleoyl-CoA + CoA -> acetyl-CoA + cis,cis-palmito-7,10-dienoyl-CoA | mitochondria | 2.3.1.16, 1.1.1.211 | HADHA and HADHB and ACAA2 | 10407780, 9920399, 7923814, 9568246
MAR03280: medium-chain acyl-CoA dehydrogenase (cis,cis-palmito-7,10-dienoyl-CoA) | cis,cis-palmito-7,10-dienoyl-CoA + FAD -> FADH2 + trans,cis,cis-2,7,10-hexadecatrienoyl-CoA | mitochondria | 1.3.8.7, 1.3.8.8, 1.3.8.9, 1.3.99.- | ACADVL or ACADL or ACADM or ACAD9 | 8973539, 10407780, 11356167
MAR03281: hydroxyacyl-CoA dehydrogenase trifunctional multienzyme complex | H2O + trans,cis,cis-2,7,10-hexadecatrienoyl-CoA -> (3S)-3-hydroxy-cis,cis-palmito-7,10-dienoyl-CoA | mitochondria | 4.2.1.17 | HADHA | 9920399, 9568246, 7923814, 10407780, 7775433, 10407780
MAR03282: 3-hydroxyacyl-CoA dehydrogenase | (3S)-3-hydroxy-cis,cis-palmito-7,10-dienoyl-CoA + NAD+ -> 3-oxo-cis,cis-7,10-hexadecadienoyl-CoA + H+ + NADH | mitochondria | 1.1.1.35, 1.1.1.211 | HSD17B10 and HADHA and HADH | 10407780, 7775433
MAR03283: acetyl-CoA C-acyltransferase (3-oxo-cis,cis-7,10-hexadecadienoyl-CoA) | 3-oxo-cis,cis-7,10-hexadecadienoyl-CoA + CoA -> acetyl-CoA + (5Z,8Z)-tetradecadienoyl-CoA | mitochondria | 2.3.1.16, 1.1.1.211 | HADHA and HADHB and ACAA2 | 10407780, 9568246, 7923814, 9920399, 7775433, 10407780
MAR03284: medium-chain acyl-CoA dehydrogenase (cis,cis-myristo-5,8-dienoyl-CoA) | (5Z,8Z)-tetradecadienoyl-CoA + FAD -> FADH2 + trans-2-cis,cis-5,8-tetradecatrienoyl-CoA | mitochondria | 1.3.8.7, 1.3.8.8, 1.3.8.9, 1.3.99.- | ACADVL or ACADL or ACADM or ACAD9 | 8973539, 10407780, 11356167
MAR03285: hydroxyacyl-CoA dehydrogenase trifunctional multienzyme complex | H2O + trans-2-cis,cis-5,8-tetradecatrienoyl-CoA -> 3(S)-hydroxy-(5Z,8Z)-tetradecadienoyl-CoA | mitochondria | 4.2.1.17 | HADHA | -
MAR03286: 3-hydroxyacyl-CoA dehydrogenase (3(S)-hydroxy-(5Z,8Z)-tetradecadienoyl-CoA) | 3(S)-hydroxy-(5Z,8Z)-tetradecadienoyl-CoA + NAD+ -> 3-oxo-cis,cis-5,8-tetradecadienoyl-CoA + H+ + NADH | mitochondria | 1.1.1.35, 1.1.1.211 | HSD17B10 and HADHA and HADH | -
MAR03287: acetyl-CoA C-acyltransferase (3-oxo-cis,cis-5,8-tetradecadienoyl-CoA) | 3-oxo-cis,cis-5,8-tetradecadienoyl-CoA + CoA -> acetyl-CoA + cis,cis-3,6-dodecadienoyl-CoA | mitochondria | 2.3.1.16, 1.1.1.211 | HADHA and HADHB and ACAA2 | -
MAR03288: cis,cis-3,6-Dodecadienoyl-CoA delta3-cis-delta2-trans-isomerase | cis,cis-3,6-dodecadienoyl-CoA -> trans,cis-lauro-2,6-dienoyl-CoA | mitochondria | 5.3.3.8, 5.3.3.- | ECH1 or ECI1 or ECI2 | 10407780
MAR03290: enoyl-CoA hydratase (trans,cis-lauro-2,6-dienoyl-CoA) | H2O + trans,cis-lauro-2,6-dienoyl-CoA -> (3S)-3-hydroxydodec-cis-6-enoyl-CoA | mitochondria | 4.2.1.17 | HADHA or ECHS1 | 9920399, 10407780, 7923814, 9568246
MAR03292: 3-hydroxyacyl-CoA dehydrogenase ((3S)-3-hydroxydodec-cis-6-enoyl-CoA) | (3S)-3-hydroxydodec-cis-6-enoyl-CoA + NAD+ -> 3-oxolaur-6-cis-enoyl-CoA + H+ + NADH | mitochondria | 1.1.1.35, 1.1.1.211 | HSD17B10 and HADHA and HADH | -
MAR03293: acetyl-CoA C-acyltransferase (3-oxolaur-6-cis-enoyl-CoA) | 3-oxolaur-6-cis-enoyl-CoA + CoA -> 4-cis-decenoyl-CoA + acetyl-CoA | mitochondria | 2.3.1.16, 1.1.1.211 | HADHA and HADHB and ACAA2 | 7923814, 9920399, 10407780, 9568246
MAR03294: medium-chain acyl-CoA dehydrogenase (4-cis-decenoyl-CoA) | 4-cis-decenoyl-CoA + FAD -> FADH2 + 2-trans-4-cis-decadienoyl-CoA | mitochondria | 1.3.8.7, 1.3.8.8, 1.3.8.9, 1.3.99.- | ACADVL or ACADL or ACADM or ACAD9 | 8973539, 10407780, 11356167
MAR03298: Delta(3)-Delta(2)-enoyl-CoA isomerase ((2E)-decenoyl-CoA) | (2E)-decenoyl-CoA <-> trans-3-decenoyl-CoA | mitochondria | 5.3.3.8 | ECI1 or ECI2 | 11356164, 7775433